AGORA2 Escherichia coli DEC5B: Biotin metabolism
Organism: Escherichia coli DEC5B
19 reactions and 13 genes.

1. 8-amino-7-oxononanoate synthase, EC 2.3.1.47
   L-alanine + H+ + Pimeloyl-CoA <=> 8-Amino-7-oxononanoate + CO2 + CoA  (cytosol)
   MetaNetX MNXR733

2. adenosylmethionine-8-amino-7-oxononanoate transaminase, EC 2.6.1.62
   8-Amino-7-oxononanoate + S-Adenosyl-L-methionine <=> S-Adenosyl-4-methylthio-2-oxobutanoate + 7,8-Diaminononanoate  (cytosol)
   Genes: 868156.3.1087.peg
   MetaNetX MNXR700

3. dethiobiotin synthase, EC 6.3.3.3
   ATP + CO2 + 7,8-Diaminononanoate => ADP + Dethiobiotin + 3 H+ + phosphate  (cytosol)
   Genes: 868156.3.1091.peg or 868156.3.2095.peg
   MetaNetX MNXR1455

4. Biotin synthase, EC 2.8.1.6
   S-Adenosyl-L-methionine + Dethiobiotin + Sulfur => Biotin + 5-Deoxyadenosine + H+ + L-methionine  (cytosol)
   Genes: 868156.3.1088.peg
   MetaNetX MNXR81823

5. Biotin-amide amidohydrolase
   Biotin amide + H2O <=> Biotin + Ammonium  (cytosol)
   Genes: WP_001301638.1 or ECDEC5B_RS02475

6. Biotin sulfoxide reductase, EC 1.-.-.-
   d-biotin d-sulfoxide + H+ + NADH => Biotin + H2O + NAD+  (cytosol)
   Genes: ECDEC5B_RS04245 or WP_000185344.1
   MetaNetX MNXR26767

7. Biotin sulfoxide reductase, EC 1.-.-.-
   d-biotin d-sulfoxide + H+ + NADPH => Biotin + H2O + NADP+  (cytosol)
   Genes: WP_000185344.1 or ECDEC5B_RS04245
   MetaNetX MNXR26768

8. biotin-carboxyl-carrier-protein:carbon-dioxide ligase (ADP-forming)
   Holocarboxylase (biotin covalent bound to Lys residue of apoC) + ATP + Bicarbonate => ADP + Carboxybiotin-carboxyl-carrier protein + H+ + phosphate  (cytosol)
   Genes: (ECDEC5B_RS05775 and ECDEC5B_RS00425 and unknown gene and ECDEC5B_RS05780) or WP_000815557.1

9. Biotinidase (Biotin), EC 3.5.1.12
   Biocytin + H2O => Biotin + L-lysine  (cytosol)
   Genes: ECDEC5B_RS02475 or WP_001301638.1
   MetaNetX MNXR96331

10. Malonyl-CoA methyltransferase BioC, EC 2.1.1.197
   S-Adenosyl-L-methionine + Malonyl-CoA => S-Adenosyl-L-homocysteine + Malonyl-CoA methyl ester  (cytosol)

11. Malonyl-CoA condensation catalyzed by FabH
   H+ + Malonyl-[acyl-carrier protein] + Malonyl-CoA methyl ester => 3-ketoglutaryl-ACP methyl ester + CO2 + CoA  (cytosol)

12. 3-ketoacyl-ACP-reductase (FabG)
   3-ketoglutaryl-ACP methyl ester + H+ + NADPH => 3-hydroxyglutaryl-ACP methyl ester + NADP+  (cytosol)

13. 3-hydroxyacyl-ACP-dehydratase (FabZ)
   3-hydroxyglutaryl-ACP methyl ester => Enoylglutaryl-ACP methyl ester + H2O  (cytosol)

14. Enoyl-ACP-reductase (FabI)
   Enoylglutaryl-ACP methyl ester + H+ + NADPH => Glutaryl-ACP methyl ester + NADP+  (cytosol)

15. Glutaryl-ACP condensation catalyzed by FabB or FabF
   Glutaryl-ACP methyl ester + H+ + Malonyl-[acyl-carrier protein] => 3-ketopimeloyl-ACP methyl ester + acyl carrier protein + CO2  (cytosol)

16. 3-ketoacyl-ACP-reductase (FabG)
   3-ketopimeloyl-ACP methyl ester + H+ + NADPH => 3-hydroxypimeloyl-ACP methyl ester + NADP+  (cytosol)

17. 3-hydroxyacyl-ACP-dehydratase (FabZ)
   3-hydroxypimeloyl-ACP methyl ester => Enoylpimeloyl-ACP methyl ester + H2O  (cytosol)

18. Enoyl-ACP-reductase (FabI)
   Enoylpimeloyl-ACP methyl ester + H+ + NADPH => NADP+ + Pimeloyl-ACP methyl ester  (cytosol)

19. Cleavage of ester from pimeloyl-ACP methyl ester (BioH), EC 3.1.1.85
   H2O + Pimeloyl-ACP methyl ester => H+ + methanol + Pimeloyl-ACP  (cytosol)
   Genes: 868156.3.4341_4.peg

Genes: 868156.3.1087.peg, WP_001301638.1, ECDEC5B_RS02475, ECDEC5B_RS04245, WP_000185344.1, ECDEC5B_RS05775, ECDEC5B_RS00425, ECDEC5B_RS05780, WP_000815557.1, 868156.3.1088.peg, 868156.3.1091.peg, 868156.3.2095.peg, 868156.3.4341_4.peg